EMBL GEMs Muribaculum intestinale YL27: Alternate Carbon Metabolism
Organism: Muribaculum intestinale YL27
58 reactions and 53 genes.
The model file names no subsystems; reactions are grouped by the subsystem or pathway that their identifiers have in BiGG, VMH, KEGG or MetaCyc, so a group may be only a fragment of its pathway.

1. 5-dehydro-D-gluconate reductase (5DGLCNR), EC 1.1.1.69
   5-Dehydro-D-gluconate + H+ + NADPH ⇌ D-Gluconate + NADP+  (cytosol)
   Genes: A4V02_RS10005 [WP_068961287_1]

2. Arabinose-5-phosphate isomerase (A5PISO), EC 5.3.1.13
   D-Ribulose 5-phosphate ⇌ D-Arabinose 5-phosphate  (cytosol)
   Genes: A4V02_RS10945 [WP_068961436_1]

3. N-Acetylneuraminate lyase (ACNML), EC 4.1.3.3
   N-Acetylneuraminate → N-Acetyl-D-mannosamine + Pyruvate  (cytosol)
   Genes: A4V02_RS10500 [WP_068961365_1]

4. Altronate hydrolase (ALTRH), EC 4.2.1.7
   D-Altronate → 2-Dehydro-3-deoxy-D-gluconate + H2O  (cytosol)
   Genes: A4V02_RS03105 [WP_088294754_1]

5. 2-dehydro-3-deoxygluconokinase (DDGLK), EC 2.7.1.45
   2-Dehydro-3-deoxy-D-gluconate + ATP → 2-Dehydro-3-deoxy-D-gluconate 6-phosphate + ADP + H+  (cytosol)
   Genes: A4V02_RS05085 [WP_068960498_1]

6. L-fucose isomerase (ARABDI), EC 5.3.1.3
   D Arabinose ⇌ D-Ribulose  (cytosol)
   Genes: mutS [WP_068961502_1]

7. 3,5-cyclic-nucleotide phosphodiesterase (CDGUNPD)
   H2O + Cyclic diguanosine monophosphate → H+ + 5-Phosphoguanylyl(3->5)guanosine  (cytosol)
   Genes: A4V02_RS00055 [WP_068959699_1] or rprY [WP_068960897_1]

8. Deoxyribokinase (DRBK), EC 2.7.1.15
   ATP + Deoxyribose → 2-Deoxy-D-ribose 5-phosphate + ADP + H+  (cytosol)

9. Deoxyribose-phosphate aldolase (DRPA), EC 4.1.2.4
   2-Deoxy-D-ribose 5-phosphate → Acetaldehyde + Glyceraldehyde 3-phosphate  (cytosol)
   Genes: deoC [WP_068961568_1]

10. Tagatose-bisphosphate aldolase (TGBPA), EC 4.1.2.40
   D-Tagatose 1,6-biphosphate ⇌ Dihydroxyacetone phosphate + Glyceraldehyde 3-phosphate  (cytosol)

11. Alkaline phosphatase (ALKP), EC 3.1.3.2
   Dihydroxyacetone phosphate + H2O → Dihydroxyacetone + Phosphate  (cytosol)
   Genes: A4V02_RS00400 [WP_068959757_1]

12. Glycerol-3-phosphate dehydrogenase (NADP) (G3PD2), EC 1.1.1.94
   Glycerol 3-phosphate + NADP+ ⇌ Dihydroxyacetone phosphate + H+ + NADPH  (cytosol)
   Genes: WP_084274242.1

13. D(-)-tartrate dehydratase (DTARTD), EC 4.2.1.81
   D-tartrate → H2O + Oxaloacetate  (cytosol)
   Genes: A4V02_RS10490 [WP_068961363_1]

14. Glucosamine-6-phosphate deaminase (G6PDA), EC 3.5.99.6
   D-Glucosamine 6-phosphate + H2O → D-Fructose 6-phosphate + Ammonium  (cytosol)
   Genes: nagB [WP_068961082_1]

15. Mannose-6-phosphate isomerase (MAN6PI), EC 5.3.1.8
   D-Mannose 6-phosphate ⇌ D-Fructose 6-phosphate  (cytosol)
   Genes: A4V02_RS03210 [WP_068960201_1] or A4V02_RS11470 [WP_068961533_1] or A4V02_RS12240 [WP_068961668_1] or WP_068962109.1

16. A-galactosidase (melibiose) (GALS3), EC 3.2.1.22
   H2O + Melibiose → D-Galactose + D-Glucose  (cytosol)
   Genes: A4V02_RS13180 [WP_068961833_1] or A4V02_RS09090 [WP_084274068_1]

17. Galactokinase (GALKr), EC 2.7.1.6
   ATP + D-Galactose ⇌ ADP + Alpha-D-Galactose 1-phosphate + H+  (cytosol)
   Genes: galK [WP_068961993_1]

18. Xylose isomerase (XYLI2), EC 5.3.1.5
   D-Glucose ⇌ D-Fructose  (cytosol)
   Genes: xylA [WP_068961931_1]

19. Hexokinase (D-fructose:ATP) (HEX7), EC 2.7.1.4
   ATP + D-Fructose → ADP + D-Fructose 6-phosphate + H+  (cytosol)
   Genes: A4V02_RS07720 [WP_068960912_1]

20. Galactitol-1-phosphate dehydrogenase (GLTPD), EC 1.1.1.251, 1.1.1.
   Galactitol 1-phosphate + NAD+ ⇌ H+ + NADH + D-Tagatose 6-phosphate  (cytosol)

21. Phosphofructokinase (PFK_2), EC 2.7.1.56
   ATP + D-Tagatose 6-phosphate → ADP + H+ + D-Tagatose 1,6-biphosphate  (cytosol)
   Genes: pfkA [WP_068961772_1]

22. Glucuronate isomerase (D-glucuronate) (GUI1), EC 5.3.1.12
   D-Glucuronate ⇌ D-Fructuronate  (cytosol)
   Genes: uxaC [WP_068960184_1]

23. Mannonate oxidoreductase (MANAO), EC 1.1.1.57
   D-Mannonate + NAD+ ⇌ D-Fructuronate + H+ + NADH  (cytosol)

24. Glucuronate isomerase (D-galacturonate) (GUI2), EC 5.3.1.12
   D-Galacturonate ⇌ D-Tagaturonate  (cytosol)
   Genes: uxaC [WP_068960184_1]

25. Tagaturonate reductase (TAGURr), EC 1.1.1.58
   D-Altronate + NAD+ ⇌ H+ + NADH + D-Tagaturonate  (cytosol)
   Genes: A4V02_RS03100 [WP_068960182_1]

26. Hydroxypyruvate reductase (NADH) (HPYRRx), EC 1.1.1.81
   H+ + Hydroxypyruvate + NADH → (R)-Glycerate + NAD+  (cytosol)
   Genes: A4V02_RS07660 [WP_068960903_1]

27. Ketoinositol reductase (INOSR)
   Myo-Inositol + NADP+ ⇌ H+ + NADPH + 2-Inosose  (cytosol)
   Genes: A4V02_RS12690 [WP_084274143_1]

28. B-galactosidase (LACZ), EC 3.2.1.23
   H2O + Lactose → D-Galactose + D-Glucose  (cytosol)
   Genes: A4V02_RS09200 [WP_068961161_1] or A4V02_RS13310 [WP_068961853_1] or WP_088294802.1

29. B-galactosidase (LACZpp), EC 3.2.1.23
   H2O + Lactose → D-Galactose + D-Glucose  (periplasm)
   Genes: WP_088294802.1

30. Maltodextrin glucosidase (maltoheptaose) (MLTG5), EC 3.2.1.20
   H2O + Maltoheptaose → D-Glucose + Maltohexaose  (cytosol)
   Genes: A4V02_RS13180 [WP_068961833_1] or WP_084274135.1

31. Maltodextrin glucosidase (maltohexaose) (MLTG4), EC 3.2.1.20
   H2O + Maltohexaose → D-Glucose + Maltopentaose  (cytosol)
   Genes: A4V02_RS13180 [WP_068961833_1] or WP_084274135.1

32. Maltodextrin glucosidase (maltopentaose) (MLTG3), EC 3.2.1.74
   H2O + Maltopentaose → D-Glucose + Maltotetraose  (cytosol)
   Genes: A4V02_RS13180 [WP_068961833_1] or WP_084274135.1

33. Maltodextrin glucosidase (maltotetraose) (MLTG2)
   H2O + Maltotetraose → D-Glucose + Maltotriose  (cytosol)
   Genes: A4V02_RS13180 [WP_068961833_1] or WP_084274135.1

34. Maltodextrin glucosidase (maltotriose) (MLTG1), EC 3.2.1.20
   H2O + Maltotriose → D-Glucose + Maltose  (cytosol)
   Genes: A4V02_RS13180 [WP_068961833_1] or WP_084274135.1

35. Maltose trehalose isomerase (MTI), EC 5.4.99.16
   Trehalose ⇌ Maltose  (cytosol)
   Genes: A4V02_RS00620 [WP_068959795_1]

36. D-mannonate hydrolyase (MNNH), EC 4.2.1.8
   D-Mannonate → 2-Dehydro-3-deoxy-D-gluconate + H2O  (cytosol)
   Genes: uxuA [WP_068961670_1]

37. Phosphoglucomutase (PGMT), EC 5.4.2.5
   D-Glucose 1-phosphate ⇌ D-Glucose 6-phosphate  (cytosol)
   Genes: A4V02_RS08775 [WP_068961089_1] or gpmI [WP_068961342_1] or A4V02_RS00835 [WP_068961951_1]

38. Phosphomannomutase (PMANM), EC 5.4.2.8
   D-Mannose 1-phosphate ⇌ D-Mannose 6-phosphate  (cytosol)
   Genes: A4V02_RS08165 [WP_068960989_1] or glmM [WP_068961203_1]

39. Pyruvate synthase (POR3b)
   2-Oxobutanoate + CoA + Ferredoxin (oxidized form 4:2) ⇌ CO2 + H+ + Propanoyl-CoA + Ferredoxin (reduced form 4:2)  (cytosol)
   Genes: A4V02_RS02540 [WP_068960084_1] and A4V02_RS02545 [WP_068960085_1] and A4V02_RS02550 [WP_068960086_1] and A4V02_RS02555 [WP_068960087_1]

40. 4-methyl-2-oxopentaoate dehydrogenase (ferredoxin) (VOR1b)
   4-Methyl-2-oxopentanoate + CoA + Ferredoxin (oxidized form 4:2) ⇌ CO2 + H+ + Isovaleryl-CoA + Ferredoxin (reduced form 4:2)  (cytosol)
   Genes: A4V02_RS02540 [WP_068960084_1] and A4V02_RS02545 [WP_068960085_1] and A4V02_RS02550 [WP_068960086_1] and A4V02_RS02555 [WP_068960087_1]

41. 3-methyl-2-oxobutanoate dehydrogenase (ferredoxin) (VOR2b)
   3-Methyl-2-oxobutanoate + CoA + Ferredoxin (oxidized form 4:2) ⇌ CO2 + H+ + Isobutyryl-CoA + Ferredoxin (reduced form 4:2)  (cytosol)
   Genes: A4V02_RS02540 [WP_068960084_1] and A4V02_RS02545 [WP_068960085_1] and A4V02_RS02550 [WP_068960086_1] and A4V02_RS02555 [WP_068960087_1]

42. 3-methyl-2-oxopentanoate dehydrogenase (ferredoxin) (VOR3b)
   (S)-3-Methyl-2-oxopentanoate + CoA + Ferredoxin (oxidized form 4:2) ⇌ CO2 + H+ + 2-Methylbutanoyl-CoA + Ferredoxin (reduced form 4:2)  (cytosol)
   Genes: A4V02_RS02540 [WP_068960084_1] and A4V02_RS02545 [WP_068960085_1] and A4V02_RS02550 [WP_068960086_1] and A4V02_RS02555 [WP_068960087_1]

43. Propanoyl-CoA: succinate CoA-transferase (PPCSCT), EC 2.8.3.1
   Propanoyl-CoA + Succinate → Propionate (n-C3:0) + Succinyl-CoA  (cytosol)
   Genes: A4V02_RS00850 [WP_068959830_1]

44. Propionate kinase (PPAKr), EC 2.7.2.15
   ADP + Propanoyl phosphate ⇌ ATP + Propionate (n-C3:0)  (cytosol)
   Genes: A4V02_RS06815 [WP_068960772_1]

45. Methylmalonyl-CoA mutase (MMM)
   Succinyl-CoA → (S)-Methylmalonyl-CoA  (cytosol)
   Genes: scpA [WP_068960781_1]

46. Methylmalonyl-CoA decarboxylase (MMCD), EC 4.1.1.9
   H+ + (S)-Methylmalonyl-CoA → CO2 + Propanoyl-CoA  (cytosol)

47. Phosphate acetyltransferase (PTA2), EC 2.3.1.8
   Phosphate + Propanoyl-CoA → CoA + Propanoyl phosphate  (cytosol)
   Genes: pta [WP_068960771_1]

48. Methylmalonyl-CoA epimerase (MME), EC 5.1.99.1
   (R)-Methylmalonyl-CoA ⇌ (S)-Methylmalonyl-CoA  (cytosol)
   Genes: mce [WP_068959780_1]

49. Methylmalonyl-CoA mutase (MMM2), EC 5.4.99.2
   Succinyl-CoA → (R)-Methylmalonyl-CoA  (cytosol)
   Genes: scpA [WP_068960781_1] or (scpA [WP_068960781_1] and mutA [WP_068960782_1])

50. Sucrose hydrolyzing enzyme (SUCR), EC 3.2.1.48
   H2O + Sucrose → D-Fructose + D-Glucose  (cytosol)
   Genes: WP_084274135.1

51. Trehalose-6-phosphate hydrolase (TRE6PH), EC 3.2.1.93
   H2O + Alpha,alpha'-Trehalose 6-phosphate → D-Glucose 6-phosphate + D-Glucose  (cytosol)
   Genes: A4V02_RS00620 [WP_068959795_1] or WP_084274135.1

52. UDPglucose 4-epimerase (UDPG4E), EC 5.1.3.2
   UDPglucose ⇌ UDPgalactose  (cytosol)
   Genes: galE [WP_068961225_1]

53. Xylose isomerase (XYLI1), EC 5.3.1.5
   D-Xylose ⇌ D-Xylulose  (cytosol)
   Genes: xylA [WP_068961931_1]

54. Xylulokinase (XYLK), EC 2.7.1.17
   ATP + D-Xylulose → ADP + H+ + D-Xylulose 5-phosphate  (cytosol)
   Genes: A4V02_RS13760 [WP_068961930_1]

55. Formyl-CoA Transferase (FORCT), EC 2.8.3.16
   Formyl-CoA + Oxalate ⇌ Formate + Oxalyl-CoA  (cytosol)
   Genes: frc [WP_068961480_1]

56. Oxalyl-CoA decarboxylase (OXCDC), EC 4.1.1.8
   H+ + Oxalyl-CoA → CO2 + Formyl-CoA  (cytosol)
   Genes: oxc [WP_084274237_1]

57. Glycerol-3-phosphatase (G3PT), EC 3.1.3.21
   Glycerol 3-phosphate + H2O → Glycerol + Phosphate  (cytosol)
   Genes: A4V02_RS08775 [WP_068961089_1]

58. Glycerol kinase (GLYK), EC 2.7.1.30
   ATP + Glycerol → ADP + Glycerol 3-phosphate + H+  (cytosol)
   Genes: glpK [WP_068961292_1]